De Novo Triacylglycerol Biosynthesis TG(14:1(9Z)/20:3(5Z,8Z,11Z)/18:3(6Z,9Z,12Z)) (SMP0020888, PW021763)

Organism: Homo sapiens
Category: Metabolite Pathway / Metabolic

Description:
A triglyceride (TG, triacylglycerol, TAG, or triacylglyceride) is an ester derived from glycerol and three fatty acids. Triglycerides are the main constituents of body fat in humans and other animals, as well as vegetable fat. They are also present in the blood to enable the bidirectional transference of adipose fat and blood glucose from the liver, and are a major component of human skin oils. (Wikipedia) De novo biosynthesis of triglycerides is also known as the phosphatidic acid pathway, and it is mainly associated with the liver and adipose tissue. All membrane-localized enzymes are coloured dark green in the image. First, dihydroxyacetone phosphate (or glycerone phosphate) from glycolysis is used by the cytosolic enzyme glycerol-3-phosphate dehydrogenase [NAD(+)] to synthesize sn-glycerol 3-phosphate. Second, the mitochondrial outer membrane enzyme glycerol-3-phosphate acyltransferase esterifies an acyl-group to the sn-1 position of sn-glycerol 3-phosphate to form 1-acyl-sn-glycerol 3-phosphate (lysophosphatidic acid or LPA). The next three steps are localized to the endoplasmic reticulum membrane. The enzyme 1-acyl-sn-glycerol-3-phosphate acyltransferase converts LPA into phosphatidic acid (1,2-diacyl-sn-glycerol 3-phosphate) by esterifying an acyl-group to the sn-2 position of the glycerol backbone. Next, magnesium-dependent phosphatidate phosphatase catalyzes the conversion of phosphatidic acid into diacylglycerol. Last, the enzyme diacylglycerol O-acyltransferase synthesizes triacylglycerol from diacylglycerol and a fatty acyl-CoA.

Steps:
1. NADH + Dihydroxyacetone phosphate + Hydrogen Ion => NAD + Glycerol 3-phosphate; catalyst: Glycerol-3-phosphate dehydrogenase [NAD(+)], cytoplasmic (GPD1)
2. Myristoleoyl-CoA + Glycerol 3-phosphate => Coenzyme A + LPA(14:1(9Z)/0:0); catalyst: Glycerol-3-phosphate acyltransferase 1, mitochondrial (GPAM)
3. Meadoyl-CoA + LPA(14:1(9Z)/0:0) => Coenzyme A + PA(14:1(9Z)/20:3(5Z,8Z,11Z)); catalyst: 1-acyl-sn-glycerol-3-phosphate acyltransferase alpha (AGPAT1)
4. Water + PA(14:1(9Z)/20:3(5Z,8Z,11Z)) => DG(14:1(9Z)/20:3(5Z,8Z,11Z)/0:0) + Phosphate; catalyst: Phosphatidate phosphatase LPIN1 (LPIN1)
5. DG(14:1(9Z)/20:3(5Z,8Z,11Z)/0:0) + gamma-Linolenoyl-CoA => Coenzyme A + TG(14:1(9Z)/20:3(5Z,8Z,11Z)/18:3(6Z,9Z,12Z)); catalyst: Diacylglycerol O-acyltransferase 1 (DGAT1)

Linked pathways:
Glycolysis via Dihydroxyacetone phosphate

Proteins:
Glycerol-3-phosphate acyltransferase 1, mitochondrial (GPAM, Q9HCL2); Glycerol-3-phosphate dehydrogenase [NAD(+)], cytoplasmic (GPD1, P21695); 1-acyl-sn-glycerol-3-phosphate acyltransferase alpha (AGPAT1, Q99943); Diacylglycerol O-acyltransferase 1 (DGAT1, O75907); Phosphatidate phosphatase LPIN1 (LPIN1, Q14693)

Metabolites:
Coenzyme A; DG(14:1(9Z)/20:3(5Z,8Z,11Z)/0:0); Dihydroxyacetone phosphate; Glycerol 3-phosphate; Hydrogen Ion; LPA(14:1(9Z)/0:0); Meadoyl-CoA; Myristoleoyl-CoA; NAD; NADH; PA(14:1(9Z)/20:3(5Z,8Z,11Z)); Phosphate; TG(14:1(9Z)/20:3(5Z,8Z,11Z)/18:3(6Z,9Z,12Z)); Water; gamma-Linolenoyl-CoA

References:
PMID 18238778, PMID 21873652, PMID 16214399, PMID 8944226, PMID 24549054, PMID 7772607, PMID 14702039, PMID 17974005